Lysine degradation in Clostridium clariflavum (strain DSM 19732 / NBRC 101661 / EBR45)
Subsystem of Path2Models BMID000000141020, a genome-scale metabolic model of Clostridium clariflavum (strain DSM 19732 / NBRC 101661 / EBR45). It holds 1 reaction and 1 gene.
The model assigns no subsystems; reactions are grouped by the KEGG pathway of their KEGG reaction, so a group may be only a fragment of its pathway. Arrows are two-way because the pipeline did not curate directions.

1. (S)-3-Hydroxybutanoyl-CoA hydro-lyase (MNXR1863_i), EC 4.2.1.-, 4.2.1.116, 4.2.1.17, 4.2.1.55
   H2O + crotonoyl-CoA(4-) <=> (S)-3-hydroxybutanoyl-CoA(4-)  (intracellular)
   Genes: MetaCyc_GI2T_1685_MONOMER
   KEGG R03026